Biosynthesis of secondary metabolites - Streptococcus parasanguinis FW213 (part 1 of 2)
KEGG pathway scf01110
Organism: Streptococcus parasanguinis FW213 (Prokaryotes > Bacteria > Bacilli > Streptococcus)
Genes are placed on KEGG's reference pathway by orthology. The organism may not use every step.
Class: Pathway map

## Valine/isoleucine biosynthesis, pyruvate => valine / 2-oxobutanoate => isoleucine (module M00019, complete in this genome)
Step 1: Pyruvate <=> (S)-2-Acetolactate. (S)-2-Acetolactate + CO2 <=> 2 Pyruvate (R00226, EC 2.2.1.6). Catalysed by acetolactate synthase I/II/III large subunit: ilvB (Spaf_0509); acetolactate synthase I/III small subunit: ilvH (Spaf_0510).
Step 2: (S)-2-Acetolactate <=> 3-Hydroxy-3-methyl-2-oxobutanoic acid (R05071, EC 1.1.1.86). Catalysed by ketol-acid reductoisomerase: ilvC (Spaf_0511).
Step 3: 3-Hydroxy-3-methyl-2-oxobutanoic acid <=> (R)-2,3-Dihydroxy-3-methylbutanoate. (R)-2,3-Dihydroxy-3-methylbutanoate + NADP+ <=> 3-Hydroxy-3-methyl-2-oxobutanoic acid + NADPH + H+ (R04440, EC 1.1.1.86). Catalysed by ketol-acid reductoisomerase: ilvC.
* Alternative to steps 2-3: (S)-2-Acetolactate => (R)-2,3-Dihydroxy-3-methylbutanoate. (R)-2,3-Dihydroxy-3-methylbutanoate + NADP+ <=> (S)-2-Acetolactate + NADPH + H+ (R04439, EC 1.1.1.86). Catalysed by ketol-acid reductoisomerase: ilvC.
Step 4: (R)-2,3-Dihydroxy-3-methylbutanoate <=> 3-Methyl-2-oxobutanoic acid. (R)-2,3-Dihydroxy-3-methylbutanoate <=> 3-Methyl-2-oxobutanoic acid + H2O (R04441, EC 4.2.1.9). Catalysed by dihydroxy-acid dehydratase: ilvD (Spaf_0094), ilvD2 (Spaf_1027).
Step 5: 3-Methyl-2-oxobutanoic acid <=> L-Valine. L-Valine + 2-Oxoglutarate <=> 3-Methyl-2-oxobutanoic acid + L-Glutamate (R01214, EC 2.6.1.42). Catalysed by branched-chain amino acid aminotransferase: ilvE (Spaf_0972).
Step 6: New starting compound: 2-Oxobutanoate <=> (S)-2-Aceto-2-hydroxybutanoate. Pyruvate + 2-Oxobutanoate <=> (S)-2-Aceto-2-hydroxybutanoate + CO2 (R08648, EC 2.2.1.6). Catalysed by acetolactate synthase I/II/III large subunit: ilvB; acetolactate synthase I/III small subunit: ilvH.
Step 7: (S)-2-Aceto-2-hydroxybutanoate <=> (R)-3-Hydroxy-3-methyl-2-oxopentanoate (R05069, EC 1.1.1.86). Catalysed by ketol-acid reductoisomerase: ilvC.
Step 8: (R)-3-Hydroxy-3-methyl-2-oxopentanoate <=> (R)-2,3-Dihydroxy-3-methylpentanoate. (R)-2,3-Dihydroxy-3-methylpentanoate + NADP+ <=> (R)-3-Hydroxy-3-methyl-2-oxopentanoate + NADPH + H+ (R05068, EC 1.1.1.86). Catalysed by ketol-acid reductoisomerase: ilvC.
Step 9: (R)-2,3-Dihydroxy-3-methylpentanoate <=> (S)-3-Methyl-2-oxopentanoic acid. (R)-2,3-Dihydroxy-3-methylpentanoate <=> (S)-3-Methyl-2-oxopentanoic acid + H2O (R05070, EC 4.2.1.9). Catalysed by dihydroxy-acid dehydratase: ilvD, ilvD2.
Step 10: (S)-3-Methyl-2-oxopentanoic acid <=> L-Isoleucine. L-Isoleucine + 2-Oxoglutarate <=> (S)-3-Methyl-2-oxopentanoic acid + L-Glutamate (R02199, EC 2.6.1.42). Catalysed by branched-chain amino acid aminotransferase: ilvE.

## Tryptophan biosynthesis, chorismate => tryptophan (module M00023, complete in this genome)
Step 1: Chorismate <=> Anthranilate. Chorismate + Ammonia <=> Anthranilate + Pyruvate + H2O (R00985, EC 4.1.3.27). Catalysed by anthranilate synthase component I: trpE (Spaf_0105); anthranilate synthase component II: trpG (Spaf_0106). Alternatively: Chorismate + L-Glutamine <=> Anthranilate + Pyruvate + L-Glutamate (R00986, EC 4.1.3.27). Catalysed by anthranilate synthase component I: trpE; anthranilate synthase component II: trpG.
Step 2: Anthranilate <=> N-(5-Phospho-D-ribosyl)anthranilate. N-(5-Phospho-D-ribosyl)anthranilate + Diphosphate <=> Anthranilate + 5-Phospho-alpha-D-ribose 1-diphosphate (R01073, EC 2.4.2.18). Catalysed by anthranilate phosphoribosyltransferase: trpD (Spaf_0107).
Step 3: N-(5-Phospho-D-ribosyl)anthranilate <=> 1-(2-Carboxyphenylamino)-1-deoxy-D-ribulose 5-phosphate (R03509, EC 5.3.1.24). Catalysed by phosphoribosylanthranilate isomerase: trpF (Spaf_0109).
Step 4: 1-(2-Carboxyphenylamino)-1-deoxy-D-ribulose 5-phosphate <=> Indoleglycerol phosphate. 1-(2-Carboxyphenylamino)-1-deoxy-D-ribulose 5-phosphate <=> Indoleglycerol phosphate + CO2 + H2O (R03508, EC 4.1.1.48). Catalysed by indole-3-glycerol phosphate synthase: trpC (Spaf_0108).
Step 5: Indoleglycerol phosphate <=> L-Tryptophan. L-Serine + Indoleglycerol phosphate <=> L-Tryptophan + D-Glyceraldehyde 3-phosphate + H2O (R02722, EC 4.2.1.20). Catalysed by tryptophan synthase alpha chain: trpA (Spaf_0112); tryptophan synthase beta chain: trpB (Spaf_0110), trpB2 (Spaf_0576).

## Threonine biosynthesis, aspartate => homoserine => threonine (module M00018, complete in this genome)
Step 1: L-Aspartate <=> 4-Phospho-L-aspartate. ATP + L-Aspartate <=> ADP + 4-Phospho-L-aspartate (R00480, EC 2.7.2.4). Catalysed by aspartate kinase: lysC (Spaf_0150).
Step 2: 4-Phospho-L-aspartate <=> L-Aspartate 4-semialdehyde. L-Aspartate 4-semialdehyde + Orthophosphate + NADP+ <=> 4-Phospho-L-aspartate + NADPH + H+ (R02291, EC 1.2.1.11). Catalysed by aspartate-semialdehyde dehydrogenase: Spaf_1077.
Step 3: L-Aspartate 4-semialdehyde <=> L-Homoserine. L-Homoserine + NAD+ <=> L-Aspartate 4-semialdehyde + NADH + H+ (R01773, EC 1.1.1.3). Catalysed by homoserine dehydrogenase: thrA (Spaf_1284). Alternatively: L-Homoserine + NADP+ <=> L-Aspartate 4-semialdehyde + NADPH + H+ (R01775, EC 1.1.1.3). Catalysed by homoserine dehydrogenase: thrA.
Step 4: L-Homoserine <=> O-Phospho-L-homoserine. ATP + L-Homoserine <=> ADP + O-Phospho-L-homoserine (R01771, EC 2.7.1.39). Catalysed by homoserine kinase: thrB (Spaf_1283).
Step 5: O-Phospho-L-homoserine <=> L-Threonine. O-Phospho-L-homoserine + H2O <=> L-Threonine + Orthophosphate (R01466, EC 4.2.3.1). Catalysed by threonine synthase: thrC (Spaf_0100).

## Leucine biosynthesis, 2-oxoisovalerate => 2-oxoisocaproate (module M00432, complete in this genome)
Step 1: 3-Methyl-2-oxobutanoic acid + Acetyl-CoA <=> alpha-Isopropylmalate. alpha-Isopropylmalate + CoA <=> Acetyl-CoA + 3-Methyl-2-oxobutanoic acid + H2O (R01213, EC 2.3.3.13). Catalysed by 2-isopropylmalate synthase: leuA (Spaf_0961).
Step 2: alpha-Isopropylmalate <=> (2R,3S)-3-Isopropylmalate. alpha-Isopropylmalate <=> 2-Isopropylmaleate + H2O (R03968, EC 4.2.1.33). Catalysed by 3-isopropylmalate/(R)-2-methylmalate dehydratase large subunit: leuC (Spaf_0964); 3-isopropylmalate/(R)-2-methylmalate dehydratase small subunit: leuD (Spaf_0965). Then: (2R,3S)-3-Isopropylmalate <=> 2-Isopropylmaleate + H2O (R04001, EC 4.2.1.33). Catalysed by 3-isopropylmalate/(R)-2-methylmalate dehydratase large subunit: leuC; 3-isopropylmalate/(R)-2-methylmalate dehydratase small subunit: leuD.
Step 3: (2R,3S)-3-Isopropylmalate => 4-Methyl-2-oxopentanoate. (2R,3S)-3-Isopropylmalate + NAD+ <=> (2S)-2-Isopropyl-3-oxosuccinate + NADH + H+ (R04426, EC 1.1.1.85). Catalysed by 3-isopropylmalate dehydrogenase: leuB (Spaf_0962). Then: 4-Methyl-2-oxopentanoate + CO2 <=> (2S)-2-Isopropyl-3-oxosuccinate (R01652). Non-enzymatic.

## dTDP-L-Rha biosynthesis, Glc-1P => dTDP-L-Rha (module M00793, complete in this genome)
Step 1: D-Glucose 1-phosphate <=> dTDP-glucose. dTTP + D-Glucose 1-phosphate <=> Diphosphate + dTDP-glucose (R02328, EC 2.7.7.24). Catalysed by glucose-1-phosphate thymidylyltransferase: cps19fN (Spaf_1352).
Step 2: dTDP-glucose <=> dTDP-4-oxo-6-deoxy-D-glucose. dTDP-glucose <=> dTDP-4-oxo-6-deoxy-D-glucose + H2O (R06513, EC 4.2.1.46). Catalysed by dTDP-glucose 4,6-dehydratase: cps19fL (Spaf_1350).
Step 3: dTDP-4-oxo-6-deoxy-D-glucose <=> dTDP-4-dehydro-beta-L-rhamnose (R06514, EC 5.1.3.13). Catalysed by dTDP-4-dehydrorhamnose 3,5-epimerase: cps19fO (Spaf_1351).
Step 4: dTDP-4-dehydro-beta-L-rhamnose <=> dTDP-L-rhamnose. dTDP-L-rhamnose + NADP+ <=> dTDP-4-dehydro-beta-L-rhamnose + NADPH + H+ (R02777, EC 1.1.1.133). Catalysed by dTDP-4-dehydrorhamnose reductase: cps19fM (Spaf_0821).

## C10-C20 isoprenoid biosynthesis, bacteria (module M00364, complete in this genome)
Step 1: Dimethylallyl diphosphate + Isopentenyl diphosphate <=> Geranyl diphosphate. Dimethylallyl diphosphate + Isopentenyl diphosphate <=> Diphosphate + Geranyl diphosphate (R01658, EC 2.5.1.1). Catalysed by geranylgeranyl diphosphate synthase, type II: ispA (Spaf_0609).
Step 2: Geranyl diphosphate + Isopentenyl diphosphate <=> trans,trans-Farnesyl diphosphate. Geranyl diphosphate + Isopentenyl diphosphate <=> Diphosphate + trans,trans-Farnesyl diphosphate (R02003, EC 2.5.1.10). Catalysed by geranylgeranyl diphosphate synthase, type II: ispA.
Step 3: trans,trans-Farnesyl diphosphate + Isopentenyl diphosphate <=> Geranylgeranyl diphosphate. trans,trans-Farnesyl diphosphate + Isopentenyl diphosphate <=> Diphosphate + Geranylgeranyl diphosphate (R02061, EC 2.5.1.29). Catalysed by geranylgeranyl diphosphate synthase, type II: ispA.

## Cysteine biosynthesis, serine => cysteine (module M00021, complete in this genome)
Step 1: L-Serine <=> O-Acetyl-L-serine. L-Serine + Acetyl-CoA <=> O-Acetyl-L-serine + CoA (R00586, EC 2.3.1.30). Catalysed by serine O-acetyltransferase: cysE (Spaf_0432).
Step 2: O-Acetyl-L-serine + Hydrogen sulfide <=> L-Cysteine. O-Acetyl-L-serine + Hydrogen sulfide <=> L-Cysteine + Acetate (R00897, EC 2.5.1.47). Catalysed by cysteine synthase: cysK (Spaf_0237).

## Lysine biosynthesis, DAP aminotransferase pathway, aspartate => lysine (module M00527, partly present)
Step 1: L-Aspartate <=> 4-Phospho-L-aspartate. Reaction R00480 (lysC), as in step 1 of module M00018.
Step 2: 4-Phospho-L-aspartate <=> L-Aspartate 4-semialdehyde. Reaction R02291 (Spaf_1077), as in step 2 of module M00018.
Step 3: L-Aspartate 4-semialdehyde <=> (2S,4S)-4-Hydroxy-2,3,4,5-tetrahydrodipicolinate. L-Aspartate 4-semialdehyde + Pyruvate <=> (2S,4S)-4-Hydroxy-2,3,4,5-tetrahydrodipicolinate + H2O (R10147, EC 4.3.3.7). Catalysed by 4-hydroxy-tetrahydrodipicolinate synthase: dapA (Spaf_1076).
Step 4: (2S,4S)-4-Hydroxy-2,3,4,5-tetrahydrodipicolinate <=> 2,3,4,5-Tetrahydrodipicolinate. 2,3,4,5-Tetrahydrodipicolinate + NAD+ + H2O <=> (2S,4S)-4-Hydroxy-2,3,4,5-tetrahydrodipicolinate + NADH + H+ (R04198, EC 1.17.1.8). Catalysed by 4-hydroxy-tetrahydrodipicolinate reductase: dapB (Spaf_1153). Alternatively: 2,3,4,5-Tetrahydrodipicolinate + NADP+ + H2O <=> (2S,4S)-4-Hydroxy-2,3,4,5-tetrahydrodipicolinate + NADPH + H+ (R04199, EC 1.17.1.8). Catalysed by 4-hydroxy-tetrahydrodipicolinate reductase: dapB.
Step 5: 2,3,4,5-Tetrahydrodipicolinate <=> LL-2,6-Diaminoheptanedioate. Reaction R07613. No gene is listed for this step.
Step 6: LL-2,6-Diaminoheptanedioate <=> meso-2,6-Diaminoheptanedioate. Reaction R02735. No gene is listed for this step.
Step 7: meso-2,6-Diaminoheptanedioate <=> L-Lysine. meso-2,6-Diaminoheptanedioate <=> L-Lysine + CO2 (R00451, EC 4.1.1.20). Catalysed by diaminopimelate decarboxylase: lysA (Spaf_1594).

## Shikimate pathway, phosphoenolpyruvate + erythrose-4P => chorismate (module M00022, partly present)
Step 1: Phosphoenolpyruvate + D-Erythrose 4-phosphate <=> 2-Dehydro-3-deoxy-D-arabino-heptonate 7-phosphate. Phosphoenolpyruvate + D-Erythrose 4-phosphate + H2O <=> 2-Dehydro-3-deoxy-D-arabino-heptonate 7-phosphate + Orthophosphate (R01826, EC 2.5.1.54). Catalysed by 3-deoxy-7-phosphoheptulonate synthase: aroF (Spaf_1668).
Step 2: 2-Dehydro-3-deoxy-D-arabino-heptonate 7-phosphate <=> 3-Dehydroquinate. 2-Dehydro-3-deoxy-D-arabino-heptonate 7-phosphate <=> 3-Dehydroquinate + Orthophosphate (R03083, EC 4.2.3.4). Catalysed by 3-dehydroquinate synthase: Spaf_0861.
Step 3: 3-Dehydroquinate <=> 3-Dehydroshikimate. 3-Dehydroquinate <=> 3-Dehydroshikimate + H2O (R03084, EC 4.2.1.10). Catalysed by 3-dehydroquinate dehydratase I: aroD (Spaf_0859), aroD2 (Spaf_0868).
Step 4: 3-Dehydroshikimate <=> Shikimate. Reaction R02413. No gene is listed for this step.
Step 5: Shikimate <=> Shikimate 3-phosphate. ATP + Shikimate <=> ADP + Shikimate 3-phosphate (R02412, EC 2.7.1.71). Catalysed by shikimate kinase: aroK (Spaf_0871).
Step 6: Shikimate 3-phosphate <=> 5-O-(1-Carboxyvinyl)-3-phosphoshikimate. Phosphoenolpyruvate + Shikimate 3-phosphate <=> Orthophosphate + 5-O-(1-Carboxyvinyl)-3-phosphoshikimate (R03460, EC 2.5.1.19). Catalysed by 3-phosphoshikimate 1-carboxyvinyltransferase: aroA1 (Spaf_0870).
Step 7: 5-O-(1-Carboxyvinyl)-3-phosphoshikimate <=> Chorismate. 5-O-(1-Carboxyvinyl)-3-phosphoshikimate <=> Chorismate + Orthophosphate (R01714, EC 4.2.3.5). Catalysed by chorismate synthase: aroC (Spaf_0862).

## C5 isoprenoid biosynthesis, mevalonate pathway (module M00095, partly present)
Step 1: Acetyl-CoA <=> Acetoacetyl-CoA. Reaction R00238. No gene is listed for this step.
Step 2: Acetoacetyl-CoA + Acetyl-CoA <=> (S)-3-Hydroxy-3-methylglutaryl-CoA. (S)-3-Hydroxy-3-methylglutaryl-CoA + CoA <=> Acetyl-CoA + H2O + Acetoacetyl-CoA (R01978, EC 2.3.3.10). Catalysed by hydroxymethylglutaryl-CoA synthase: pksG (Spaf_1821).
Step 3: (S)-3-Hydroxy-3-methylglutaryl-CoA <=> (R)-Mevalonate. Reaction R02082. No gene is listed for this step.
Step 4: (R)-Mevalonate <=> (R)-5-Phosphomevalonate. ATP + (R)-Mevalonate <=> ADP + (R)-5-Phosphomevalonate (R02245, EC 2.7.1.36). Catalysed by mevalonate kinase: mvaK2 (Spaf_1828).
Step 5: (R)-5-Phosphomevalonate <=> (R)-5-Diphosphomevalonate. ATP + (R)-5-Phosphomevalonate <=> ADP + (R)-5-Diphosphomevalonate (R03245, EC 2.7.4.2). Catalysed by phosphomevalonate kinase: mvaK1 (Spaf_1826).
Step 6: (R)-5-Diphosphomevalonate <=> Isopentenyl diphosphate. ATP + (R)-5-Diphosphomevalonate <=> ADP + Orthophosphate + Isopentenyl diphosphate + CO2 (R01121, EC 4.1.1.33). Catalysed by diphosphomevalonate decarboxylase: mvaD (Spaf_1827).
Step 7: Isopentenyl diphosphate <=> Dimethylallyl diphosphate (R01123, EC 5.3.3.2). Catalysed by isopentenyl-diphosphate Delta-isomerase: Spaf_1825.

## Ornithine-ammonia cycle (module M00978, partly present)
Step 1: Ammonia <=> L-Glutamine. ATP + L-Glutamate + Ammonia <=> ADP + Orthophosphate + L-Glutamine (R00253, EC 6.3.1.2). Catalysed by glutamine synthetase: glnA (Spaf_1891).
Step 2: L-Glutamine <=> Carbamoyl phosphate. 2 ATP + L-Glutamine + HCO3- + H2O <=> 2 ADP + Orthophosphate + L-Glutamate + Carbamoyl phosphate (R00575, EC 6.3.5.5). Catalysed by carbamoyl-phosphate synthase large subunit: carB (Spaf_1176); carbamoyl-phosphate synthase small subunit: carA (Spaf_1177).
Step 3: Carbamoyl phosphate <=> L-Citrulline. Carbamoyl phosphate + L-Ornithine <=> Orthophosphate + L-Citrulline (R01398, EC 2.1.3.3). Catalysed by ornithine carbamoyltransferase: arcB (Spaf_0714).
Step 4: L-Citrulline <=> N-(L-Arginino)succinate. ATP + L-Citrulline + L-Aspartate <=> AMP + Diphosphate + N-(L-Arginino)succinate (R01954, EC 6.3.4.5). Catalysed by argininosuccinate synthase: argG (Spaf_1299).
Step 5: N-(L-Arginino)succinate <=> L-Arginine. N-(L-Arginino)succinate <=> Fumarate + L-Arginine (R01086, EC 4.3.2.1). Catalysed by argininosuccinate lyase: argH (Spaf_1297).
Step 6: L-Arginine <=> CO2 + Ammonia. Reaction R13308. No gene is listed for this step.

## Trehalose biosynthesis, D-glucose-1P => trehalose (module M00565, partly present)
Step 1: D-Glucose 1-phosphate <=> ADP-glucose. ATP + D-Glucose 1-phosphate <=> Diphosphate + ADP-glucose (R00948, EC 2.7.7.27). Catalysed by glucose-1-phosphate adenylyltransferase: glgC (Spaf_0736), glgC2 (Spaf_0737).
Step 2: ADP-glucose <=> Amylose. ADP-glucose + Amylose <=> ADP + Amylose (R02421, EC 2.4.1.21). Catalysed by starch synthase: glgA (Spaf_0738).
Step 3: Amylose <=> Starch (R02110, EC 2.4.1.18). Catalysed by 1,4-alpha-glucan branching enzyme: glgB (Spaf_0735).
Step 4: Starch <=> Maltodextrin. Reaction R11261. No gene is listed for this step.
Step 5: Maltodextrin <=> 1-alpha-D-[(1->4)-alpha-D-Glucosyl](n-1)-alpha-D-glucopyranoside. Reaction R01824. No gene is listed for this step.
Step 6: 1-alpha-D-[(1->4)-alpha-D-Glucosyl](n-1)-alpha-D-glucopyranoside <=> alpha,alpha-Trehalose. Reaction R11256. No gene is listed for this step.

## Phenylalanine biosynthesis, chorismate => phenylpyruvate => phenylalanine (module M00024, partly present)
Step 1: Chorismate <=> Prephenate (R01715, EC 5.4.99.5). Catalysed by chorismate mutase: aroA2 (Spaf_0927).
Step 2: Prephenate <=> Phenylpyruvate. Prephenate <=> Phenylpyruvate + H2O + CO2 (R01373, EC 4.2.1.51). Catalysed by prephenate dehydratase: pheA (Spaf_0872).
Step 3: Phenylpyruvate <=> L-Phenylalanine. Reaction R00694. No gene is listed for this step.

## Further reactions
* (S)-3-Hydroxy-3-methylglutaryl-CoA <=> (R)-Mevalonate. (R)-Mevalonate + CoA + 2 NAD+ <=> (S)-3-Hydroxy-3-methylglutaryl-CoA + 2 NADH + 2 H+ (R02081, EC 1.1.1.88). Catalysed by hydroxymethylglutaryl-CoA reductase: hmg1 (Spaf_1822).
* Uroporphyrinogen III <=> Coproporphyrinogen III. Uroporphyrinogen III <=> Coproporphyrinogen III + 4 CO2 (R03197, EC 4.1.1.37). Catalysed by uroporphyrinogen decarboxylase: Spaf_0375.
* Protoporphyrin <=> Heme. Protoporphyrin + Fe2+ <=> Heme + 2 H+ (R00310, EC 4.98.1.1). Catalysed by protoporphyrin/coproporphyrin ferrochelatase: hemH (Spaf_1748).
* 2-Phosphoglycolate <=> Glycolate. 2-Phosphoglycolate + H2O <=> Glycolate + Orthophosphate (R01334, EC 3.1.3.18). Catalysed by phosphoglycolate phosphatase: Spaf_1972, Spaf_2090.
* Glycine <=> L-Serine. 5,10-Methylenetetrahydrofolate + Glycine + H2O <=> Tetrahydrofolate + L-Serine (R00945, EC 2.1.2.1). Catalysed by glycine hydroxymethyltransferase: glyA (Spaf_1033).
* Glycine <=> Ammonia. Glycine + Tetrahydrofolate + NAD+ <=> 5,10-Methylenetetrahydrofolate + Ammonia + CO2 + NADH + H+ (R01221, EC 1.4.1.27). Catalysed by dihydrolipoyl dehydrogenase: pdhD (Spaf_1060).
* 5-Amino-6-(5'-phospho-D-ribitylamino)uracil <=> 5-Amino-6-(1-D-ribitylamino)uracil. 5-Amino-6-(5'-phospho-D-ribitylamino)uracil + H2O <=> 5-Amino-6-(1-D-ribitylamino)uracil + Orthophosphate (R07280, EC 3.1.3.104). Catalysed by 5-amino-6-(5-phospho-D-ribitylamino)uracil phosphatase: Spaf_0172.
* Riboflavin <=> FMN. ATP + Riboflavin <=> ADP + FMN (R00549, EC 2.7.1.26). Catalysed by riboflavin kinase / FMN adenylyltransferase: Spaf_0795.
* FMN <=> FAD. ATP + FMN <=> Diphosphate + FAD (R00161, EC 2.7.7.2). Catalysed by riboflavin kinase / FMN adenylyltransferase: Spaf_0795.
* D-Fructose 6-phosphate <=> D-Mannose 6-phosphate. D-Mannose 6-phosphate <=> D-Fructose 6-phosphate (R00772, EC 5.3.1.8). Catalysed by mannose-6-phosphate isomerase: manA (Spaf_1675).
* Anthraniloyl-CoA <=> 2-Methylquinolin-4-ol. Anthraniloyl-CoA + 2 Malonyl-CoA <=> 2-Methylquinolin-4-ol + 3 CO2 + 3 CoA (R12049, EC 2.3.1.-). Catalysed by acyl carrier protein: Spaf_0028, acpP (Spaf_0154).
* Indoleglycerol phosphate <=> Indole. Indoleglycerol phosphate <=> Indole + D-Glyceraldehyde 3-phosphate (R02340, EC 4.2.1.20). Catalysed by tryptophan synthase alpha chain: trpA; tryptophan synthase beta chain: trpB, trpB2.
* L-Methionine <=> S-Adenosyl-L-methionine. Orthophosphate + Diphosphate + S-Adenosyl-L-methionine <=> ATP + L-Methionine + H2O (R00177, EC 2.5.1.6). Catalysed by S-adenosylmethionine synthetase: metK (Spaf_0843).
* L-Arogenate <=> L-Phenylalanine. L-Arogenate <=> L-Phenylalanine + H2O + CO2 (R00691, EC 4.2.1.51). Catalysed by prephenate dehydratase: pheA.
* trans,trans-Farnesyl diphosphate <=> di-trans,poly-cis-Undecaprenyl diphosphate. trans,trans-Farnesyl diphosphate + 8 Isopentenyl diphosphate <=> di-trans,poly-cis-Undecaprenyl diphosphate + 8 Diphosphate (R06447, EC 2.5.1.31). Catalysed by undecaprenyl diphosphate synthase: Spaf_0391.
* Acyl-carrier protein + Malonyl-CoA <=> Malonyl-[acyl-carrier protein]. Malonyl-CoA + Acyl-carrier protein <=> CoA + Malonyl-[acyl-carrier protein] (R01626, EC 2.3.1.39). Catalysed by [acyl-carrier-protein] S-malonyltransferase: fabD (Spaf_0156).
* Acetyl-CoA <=> Malonyl-CoA. ATP + Acetyl-CoA + HCO3- <=> ADP + Orthophosphate + Malonyl-CoA (R00742, EC 6.4.1.2). Catalysed by acetyl-CoA carboxylase, biotin carboxylase subunit: accC (Spaf_0161); acetyl-CoA carboxylase carboxyl transferase subunit alpha: accA (Spaf_0163); acetyl-CoA carboxylase carboxyl transferase subunit beta: accD (Spaf_0162); acetyl-CoA carboxylase biotin carboxyl carrier protein: accB (Spaf_0159).
* Malonyl-CoA <=> Dodecanoyl-[acyl-carrier protein]. Malonyl-CoA + Acetyl-CoA <=> Dodecanoyl-[acyl-carrier protein] (R11671). Catalysed by 3-oxoacyl-[acyl-carrier protein] reductase: fabG (Spaf_0157), fabG2 (Spaf_0663); [acyl-carrier-protein] S-malonyltransferase: fabD.
* Pyruvate <=> Phosphoenolpyruvate. ATP + Pyruvate <=> ADP + Phosphoenolpyruvate (R00200, EC 2.7.1.40). Catalysed by pyruvate kinase: Spaf_0783.
* Pyruvate <=> Acetyl-CoA. Pyruvate + CoA + NAD+ <=> Acetyl-CoA + CO2 + NADH + H+ (R00209, EC 1.2.1.104). Catalysed by pyruvate dehydrogenase E1 component subunit alpha: pdhA (Spaf_1063); pyruvate dehydrogenase E1 component subunit beta: pdhB (Spaf_1062); dihydrolipoyl dehydrogenase: pdhD; pyruvate dehydrogenase E2 component (dihydrolipoyllysine-residue acetyltransferase): pdhC (Spaf_1061).
* Dimethylallyl diphosphate <=> tRNA containing 6-isopentenyladenosine. Dimethylallyl diphosphate + tRNA adenine <=> Diphosphate + tRNA containing 6-isopentenyladenosine (R01122, EC 2.5.1.75). Catalysed by tRNA dimethylallyltransferase: miaA (Spaf_1373).
* Menaquinone <=> Menaquinol. Menaquinone + H+ + NADH <=> Menaquinol + NAD+ (R02964, EC 1.6.5.2). Catalysed by NAD(P)H dehydrogenase (quinone): Spaf_0267, Spaf_1190; NAD(P)H dehydrogenase (quinone): Spaf_0367.
* Phylloquinol <=> Phylloquinone. Phylloquinone + NADH + H+ <=> Phylloquinol + NAD+ (R03816, EC 1.6.5.2). Catalysed by NAD(P)H dehydrogenase (quinone): Spaf_0267, Spaf_1190; NAD(P)H dehydrogenase (quinone): Spaf_0367.
* (S)-2-Acetolactate <=> (R)-Acetoin. (S)-2-Acetolactate <=> (R)-Acetoin + CO2 (R02948, EC 4.1.1.5). Catalysed by acetolactate decarboxylase: alsD (Spaf_1410).
* Diacetyl <=> (S)-Acetoin. Diacetyl + NADH + H+ <=> (S)-Acetoin + NAD+ (R09078, EC 1.1.1.304). Catalysed by meso-butanediol dehydrogenase / (S,S)-butanediol dehydrogenase / diacetyl reductase: Spaf_0915.
